# Biosynthesis of nucleotide sugars - Paramormyrops kingsleyae
KEGG pathway pki01250
Organism: Paramormyrops kingsleyae (Eukaryotes > Animals > Fishes > other Teleostei)
Genes are placed on KEGG's reference pathway by orthology. The organism may not use every step.
Class: Pathway map

CMP-Neu5Ac/Neu5Gc biosynthesis, animals, UDP-GlcNAc => CMP-Neu5Ac => CMP-Neu5Gc (module M00955, complete in this genome)
Step 1: UDP-N-acetyl-alpha-D-glucosamine => N-Acetyl-D-mannosamine. UDP-N-acetyl-alpha-D-glucosamine + H2O <=> N-Acetyl-D-mannosamine + UDP (R00414, EC 3.2.1.183). Catalysed by bifunctional UDP-N-acetylglucosamine 2-epimerase / N-acetylmannosamine kinase: gne (111835493).
Step 2: N-Acetyl-D-mannosamine => N-Acetyl-D-mannosamine 6-phosphate. ATP + N-Acetyl-D-mannosamine <=> ADP + N-Acetyl-D-mannosamine 6-phosphate (R02705, EC 2.7.1.60). Catalysed by bifunctional UDP-N-acetylglucosamine 2-epimerase / N-acetylmannosamine kinase: gne.
Step 3: N-Acetyl-D-mannosamine 6-phosphate => N-Acetylneuraminate 9-phosphate. N-Acetylneuraminate 9-phosphate + Orthophosphate <=> N-Acetyl-D-mannosamine 6-phosphate + Phosphoenolpyruvate + H2O (R04435, EC 2.5.1.56, 2.5.1.57). Catalysed by sialic acid synthase: nansa (111855408).
Step 4: N-Acetylneuraminate 9-phosphate => N-Acetylneuraminate. N-Acetylneuraminate 9-phosphate + H2O <=> N-Acetylneuraminate + Orthophosphate (R01805, EC 3.1.3.29). Catalysed by N-acylneuraminate-9-phosphatase: nanp (111849594).
Step 5: N-Acetylneuraminate <=> CMP-N-acetylneuraminate. CTP + N-Acetylneuraminate <=> Diphosphate + CMP-N-acetylneuraminate (R01117, EC 2.7.7.43). Catalysed by N-acylneuraminate/3-deoxy-D-glycero-D-galacto-nononate cytidylyltransferase: cmasa (111837183).
Step 6: CMP-N-acetylneuraminate <=> CMP-N-glycoloylneuraminate. CMP-N-acetylneuraminate + 2 Ferrocytochrome b5 + Oxygen + 2 H+ <=> CMP-N-glycoloylneuraminate + 2 Ferricytochrome b5 + H2O (R01115, EC 1.14.18.2). Catalysed by CMP-N-acetylneuraminate monooxygenase: cmah (111856660).

UDP-GlcNAc biosynthesis, eukaryotes, Fru-6P => UDP-GlcNAc (module M00892, complete in this genome)
Step 1: D-Fructose 6-phosphate => D-Glucosamine 6-phosphate. L-Glutamine + D-Fructose 6-phosphate <=> L-Glutamate + D-Glucosamine 6-phosphate (R00768, EC 2.6.1.16). Catalysed by glutamine---fructose-6-phosphate transaminase (isomerizing): gfpt1 (111838820), gfpt2 (111855475).
Step 2: D-Glucosamine 6-phosphate => N-Acetyl-D-glucosamine 6-phosphate. Acetyl-CoA + D-Glucosamine 6-phosphate <=> CoA + N-Acetyl-D-glucosamine 6-phosphate (R02058, EC 2.3.1.4). Catalysed by glucosamine-phosphate N-acetyltransferase: gnpnat1 (111836497).
Step 3: N-Acetyl-D-glucosamine 6-phosphate <=> N-Acetyl-alpha-D-glucosamine 1-phosphate (R08193, EC 5.4.2.3). Catalysed by phosphoacetylglucosamine mutase: pgm3 (111851573).
Step 4: N-Acetyl-alpha-D-glucosamine 1-phosphate => UDP-N-acetyl-alpha-D-glucosamine. UTP + N-Acetyl-alpha-D-glucosamine 1-phosphate <=> Diphosphate + UDP-N-acetyl-alpha-D-glucosamine (R00416, EC 2.7.7.23). Catalysed by UDP-N-acetylglucosamine/UDP-N-acetylgalactosamine diphosphorylase: uap1 (111834789), 111841032, uap1l1 (111849851).

UDP-Glc biosynthesis, Glc => UDP-Glc (module M00549, complete in this genome)
Step 1: alpha-D-Glucose => alpha-D-Glucose 6-phosphate. ATP + alpha-D-Glucose <=> ADP + alpha-D-Glucose 6-phosphate (R01786, EC 2.7.1.1, 2.7.1.2). Catalysed by hexokinase: hk2 (111844138), 111849029, hkdc1 (111852838); glucokinase: gck (111861171).
Step 2: alpha-D-Glucose 6-phosphate => D-Glucose 1-phosphate. D-Glucose 1-phosphate <=> alpha-D-Glucose 6-phosphate (R00959, EC 5.4.2.2). Catalysed by phosphoglucomutase: pgm1 (111834826); phosphoglucomutase / phosphopentomutase: pgm2 (111853060).
Step 3: D-Glucose 1-phosphate => UDP-glucose. UTP + D-Glucose 1-phosphate <=> Diphosphate + UDP-glucose (R00289, EC 2.7.7.9). Catalysed by UTP--glucose-1-phosphate uridylyltransferase: 111850772, ugp2b (111859573).

GDP-Man biosynthesis, Man => GDP-Man (module M01015, complete in this genome)
Step 1: D-Mannose => D-Mannose 6-phosphate. ATP + D-Mannose <=> ADP + D-Mannose 6-phosphate (R01326, EC 2.7.1.1). Catalysed by hexokinase: hk2, 111849029, hkdc1.
Step 2: D-Mannose 6-phosphate <=> D-Mannose 1-phosphate (R01818, EC 5.4.2.8). Catalysed by phosphomannomutase: pmm2 (111839906), pmm1 (111845200).
Step 3: D-Mannose 1-phosphate => GDP-mannose. GTP + D-Mannose 1-phosphate <=> Diphosphate + GDP-mannose (R00885, EC 2.7.7.13). Catalysed by mannose-1-phosphate guanylyltransferase: gmppb (111843614), gmppaa (111858329).

UDP-Gal biosynthesis, Gal => UDP-Gal (module M00554, complete in this genome)
Step 1: alpha-D-Galactose => alpha-D-Galactose 1-phosphate. ATP + alpha-D-Galactose <=> ADP + alpha-D-Galactose 1-phosphate (R01092, EC 2.7.1.6). Catalysed by galactokinase: galk1 (111833189).
Step 2: alpha-D-Galactose 1-phosphate => UDP-alpha-D-galactose. UDP-glucose + alpha-D-Galactose 1-phosphate <=> D-Glucose 1-phosphate + UDP-alpha-D-galactose (R00955, EC 2.7.7.12). Catalysed by UDPglucose--hexose-1-phosphate uridylyltransferase: galt (111842218).

GDP-L-Fuc biosynthesis, GDP-Man => GDP-L-Fuc (module M01016, complete in this genome)
Step 1: GDP-mannose => GDP-4-dehydro-6-deoxy-D-mannose. GDP-mannose <=> GDP-4-dehydro-6-deoxy-D-mannose + H2O (R00888, EC 4.2.1.47). Catalysed by GDPmannose 4,6-dehydratase: gmds (111850146).
Step 2: GDP-4-dehydro-6-deoxy-D-mannose => GDP-L-fucose. GDP-L-fucose + NADP+ <=> GDP-4-dehydro-6-deoxy-D-mannose + NADPH + H+ (R05692, EC 1.1.1.271). Catalysed by GDP-L-fucose synthase: tsta3 (111837769).

GDP-L-Fuc biosynthesis, L-Fuc => GDP-L-Fuc (module M01001, complete in this genome)
Step 1: L-Fucose => L-Fucose 1-phosphate. ATP + L-Fucose <=> ADP + L-Fucose 1-phosphate (R03161, EC 2.7.1.52). Catalysed by fucokinase: fcsk (111841211).
Step 2: L-Fucose 1-phosphate => GDP-L-fucose. GTP + L-Fucose 1-phosphate <=> Diphosphate + GDP-L-fucose (R01951, EC 2.7.7.30). Catalysed by fucose-1-phosphate guanylyltransferase: fpgt (111855206).

UDP-Xyl/L-Ara biosynthesis, UDP-Glc => UDP-Xyl => UDP-L-Ala (module M00997, partly present)
Step 1: UDP-glucose => UDP-glucuronate. UDP-glucose + H2O + 2 NAD+ <=> UDP-glucuronate + 2 NADH + 2 H+ (R00286, EC 1.1.1.22). Catalysed by UDPglucose 6-dehydrogenase: 111853025, ugdh (111853079).
Step 2: UDP-glucuronate => UDP-D-xylose. UDP-glucuronate <=> UDP-D-xylose + CO2 (R01384, EC 4.1.1.35). Catalysed by UDP-glucuronate decarboxylase: uxs1 (111832776).
Step 3: UDP-D-xylose <=> UDP-L-arabinose. Reaction R01473. No gene is listed for this step.

UDP-GlcA biosynthesis, myo-inositol => GlcA => UDP-GlcA (module M00994, partly present)
Step 1: myo-Inositol => D-Glucuronate. myo-Inositol + Oxygen <=> D-Glucuronate + H2O (R01184, EC 1.13.99.1). Catalysed by inositol oxygenase: miox (111846149).
Step 2: D-Glucuronate => D-Glucuronate 1-phosphate. ATP + D-Glucuronate <=> ADP + D-Glucuronate 1-phosphate (R01476, EC 2.7.1.43). Catalysed by glucuronokinase: gkup (111833776).
Step 3: D-Glucuronate 1-phosphate => UDP-glucuronate. Reaction R01381. No gene is listed for this step.

Further reactions
  dTDP-glucose => dTDP-4-oxo-6-deoxy-D-glucose. dTDP-glucose <=> dTDP-4-oxo-6-deoxy-D-glucose + H2O (R06513, EC 4.2.1.46). Catalysed by dTDP-glucose 4,6-dehydratase: tgds (111835622).
  D-Fructose 6-phosphate <=> D-Mannose 6-phosphate. D-Mannose 6-phosphate <=> D-Fructose 6-phosphate (R00772, EC 5.3.1.8). Catalysed by mannose-6-phosphate isomerase: mpi (111857405).
  N-Acetyl-alpha-D-galactosamine 1-phosphate => UDP-N-acetyl-D-galactosamine. UTP + N-Acetyl-alpha-D-galactosamine 1-phosphate <=> Diphosphate + UDP-N-acetyl-D-galactosamine (R10183, EC 2.7.7.83). Catalysed by UDP-N-acetylglucosamine/UDP-N-acetylgalactosamine diphosphorylase: uap1, 111841032, uap1l1.
  D-Mannose 6-phosphate => 3-Deoxy-D-glycero-D-galacto-non-2-ulopyranosonate 9-phosphate. Phosphoenolpyruvate + D-Mannose 6-phosphate + H2O <=> 3-Deoxy-D-glycero-D-galacto-non-2-ulopyranosonate 9-phosphate + Orthophosphate (R11439, EC 2.5.1.132). Catalysed by sialic acid synthase: nansa.
  3-Deoxy-D-glycero-D-galacto-non-2-ulopyranosonate => CMP-3-deoxy-D-glycero-D-galacto-non-2-ulopyranosonate. CTP + 3-Deoxy-D-glycero-D-galacto-non-2-ulopyranosonate <=> Diphosphate + CMP-3-deoxy-D-glycero-D-galacto-non-2-ulopyranosonate (R11441, EC 2.7.7.92). Catalysed by N-acylneuraminate/3-deoxy-D-glycero-D-galacto-nononate cytidylyltransferase: cmasa.
  N-Acetyl-D-glucosamine => N-Acetyl-D-glucosamine 6-phosphate. ATP + N-Acetyl-D-glucosamine <=> ADP + N-Acetyl-D-glucosamine 6-phosphate (R01201, EC 2.7.1.59). Catalysed by N-acetylglucosamine kinase: nagk (111857381).
  UDP-glucose <=> UDP-alpha-D-galactose (R00291, EC 5.1.3.2). Catalysed by UDP-glucose 4-epimerase: gale (111838772).
  alpha-D-Glucose 6-phosphate <=> D-Fructose 6-phosphate (R13199, EC 5.3.1.9). Catalysed by glucose-6-phosphate isomerase: 111848195, 111861206.
  D-Fructose => D-Fructose 6-phosphate. ATP + D-Fructose <=> ADP + D-Fructose 6-phosphate (R00760, EC 2.7.1.1). Catalysed by hexokinase: hk2, 111849029, hkdc1.
  D-Glucosamine => D-Glucosamine 6-phosphate. ATP + D-Glucosamine <=> ADP + D-Glucosamine 6-phosphate (R01961, EC 2.7.1.1). Catalysed by hexokinase: hk2, 111849029, hkdc1.
  N-Acetyl-D-galactosamine => N-Acetyl-alpha-D-galactosamine 1-phosphate. N-Acetyl-D-galactosamine + ATP <=> N-Acetyl-alpha-D-galactosamine 1-phosphate + ADP (R08967, EC 2.7.1.157). Catalysed by N-acetylgalactosamine kinase: galk2 (111846659).

Modules complete in this genome
  UDP-Glc biosynthesis, Glc => UDP-Glc (M00549)
  UDP-Gal biosynthesis, Gal => UDP-Gal (M00554)
  UDP-GlcNAc biosynthesis, eukaryotes, Fru-6P => UDP-GlcNAc (M00892)
  CMP-Neu5Ac/Neu5Gc biosynthesis, animals, UDP-GlcNAc => CMP-Neu5Ac => CMP-Neu5Gc (M00955)
  GDP-L-Fuc biosynthesis, GDP-Man => GDP-L-Fuc (M01016)
  UDP-GlcNAc biosynthesis, GlcNAc => UDP-GlcNAc (M01003)
  GDP-Man biosynthesis, Man => GDP-Man (M01015)
  GDP-L-Fuc biosynthesis, L-Fuc => GDP-L-Fuc (M01001)
  GDP-Man biosynthesis, Fru-6P => GDP-Man (M01000)
